L-threonine biosynthesis in an organism or community that the file does not name
Subsystem of GCA_001025215.1 (dienerlab/2026_strain_course), a genome-scale metabolic model of an organism or community that the file does not name. It holds 3 reactions and 2 genes.

1. ATP:L-homoserine O-phosphotransferase, EC 2.7.1.39
   ATP + L-Homoserine => H+ + ADP + O-Phospho-L-homoserine  (cytosol)
   Genes: AP012330_1_1556

2. O-phospho-L-homoserine phosphate-lyase (adding water;L-threonine-forming), EC 4.2.3.1
   H2O + O-Phospho-L-homoserine <=> Phosphate + L-Threonine  (cytosol)
   Genes: AP012330_1_1002

3. O-Phospho-4-hydroxy-L-threonine phospho-lyase (adding water), EC 4.2.3.1
   H2O + 4-(Phosphonooxy)-threonine <=> Phosphate + 4-Hydroxy-L-threonine  (cytosol)
   Genes: AP012330_1_1002